Nitrogen cycle - Citrus sinensis (Valencia orange)
KEGG pathway cit01310
Organism: Citrus sinensis (Valencia orange) (Eukaryotes > Plants > Eudicots > Rue family)
Derived from the reference map by orthology, which does not show that the pathway is active here.
Class: Pathway map

## Assimilatory nitrate reduction, nitrate => ammonia (module M00531, complete in this genome)
1) Nitrate => Nitrite. Nitrite + NAD+ + H2O <=> Nitrate + NADH + H+ (R00794, EC 1.7.1.1, 1.7.1.2). Catalysed by nitrate reductase (NAD(P)H): 102610866. Alternatively: Nitrite + NADP+ + H2O <=> Nitrate + NADPH + H+ (R00796, EC 1.7.1.2, 1.7.1.3). Catalysed by nitrate reductase (NAD(P)H): 102610866.
2) Nitrite => Ammonia. Ammonia + 2 H2O + 6 Oxidized ferredoxin <=> Nitrite + 6 Reduced ferredoxin + 6 H+ (R00790, EC 1.7.7.1). Catalysed by ferredoxin-nitrite reductase: 102616714.

## Modules complete in this genome
  Assimilatory nitrate reduction, nitrate => ammonia (M00531)
